Path2Models BMID000000140490: Glycerophospholipid metabolism
Organism: Rhodospirillum photometricum DSM 122
11 reactions and 11 genes.
The model assigns no subsystems; reactions are grouped by the KEGG pathway of their KEGG reaction, so a group may be only a fragment of its pathway. Arrows are two-way because the pipeline did not curate directions.

reaction | equation | compartment | EC | gene rule | PMID
CDP-diacylglycerol:L-serine 3-phosphatidyltransferase | H(+) + CMP + 3-sn-phosphatidyl-L-serine <-> a CDP-diacylglycerol + L-serine | intracellular | 2.7.8.8 | RSPPHO_00332 | -
CTP:phosphatidate cytidyltransferase | H(+) + diphosphate(3-) + a CDP-diacylglycerol <-> H(+) + a 1,2-diacylglycerol-3-phosphate + CTP(3-) | intracellular | 2.7.7.41 | RSPPHO_00150 | -
acyl-CoA:1-acyl-sn-glycerol-3-phosphate 2-O-acyltransferase | a 1,2-diacylglycerol-3-phosphate + CoA <-> 1-acyl-sn-glycerol 3-phosphate + acyl-CoA | intracellular | 2.3.1.51 | RSPPHO_00180 or RSPPHO_01486 | -
acyl-CoA:sn-glycerol-3-phosphate 1-O-acyltransferase | CoA + 1-acyl-sn-glycerol 3-phosphate <-> acyl-CoA + sn-glycerol 3-phosphate(2-) | intracellular | 2.3.1.15 | RSPPHO_00905 or RSPPHO_02453 | -
sn-Glycero-3-phosphoethanolamine glycerophosphohydrolase | H2O + sn-glycero-3-phosphoethanolamine zwitterion <-> H(+) + ethanolamine + sn-glycerol 3-phosphate(2-) | intracellular | 3.1.4.2, 3.1.4.46 | RSPPHO_00937 | -
ethanolamine ammonia-lyase (acetaldehyde-forming) | NH4(+) + acetaldehyde <-> ethanolamine | intracellular | 4.3.1.7 | RSPPHO_00061 or RSPPHO_02205 | -
L-1-phosphatidylethanolamine:L-serine phosphatidyltransferase | ethanolamine + 3-sn-phosphatidyl-L-serine <-> sn-glycero-3-phosphoethanolamine zwitterion + L-serine | intracellular | 2.7.8.29 | RSPPHO_00331 | -
Phsophatidyl-L-serine carboxy-lyase | H(+) + 3-sn-phosphatidyl-L-serine <-> CO(2) + sn-glycero-3-phosphoethanolamine zwitterion | intracellular | 4.1.1.65 | RSPPHO_00331 | -
sn-Glycerol-3-phosphate:NAD+ 2-oxidoreductase | H(+) + NADH(2-) + glycerone phosphate <-> sn-glycerol 3-phosphate(2-) + NAD(+) | intracellular | 1.1.1.261, 1.1.1.8, 1.1.1.94 | RSPPHO_02497 | -
sn-Glycerol-3-phosphate:NADP+ 2-oxidoreductase | H(+) + NADPH + glycerone phosphate <-> NADP(+) + sn-glycerol 3-phosphate(2-) | intracellular | 1.1.1.261, 1.1.1.94 | RSPPHO_02497 | -
sn-Glycero-3-phosphocholine glycerophosphohydrolase | H2O + L-alpha-glycerophosphocholine <-> H(+) + sn-glycerol 3-phosphate(2-) + choline | intracellular | 3.1.4.2, 3.1.4.46 | RSPPHO_00937 | -

Genes: RSPPHO_00332, RSPPHO_00180, RSPPHO_01486, RSPPHO_00905, RSPPHO_02453, RSPPHO_00937, RSPPHO_02497, RSPPHO_00061, RSPPHO_02205, RSPPHO_00150, RSPPHO_00331